One subsystem of XR_LR (itsamit/BovineGut), a genome-scale metabolic model of an organism or community that the file does not name: 36 reactions and 40 genes.
The model file names no subsystems; reactions are grouped by the subsystem or pathway that their identifiers have in BiGG, VMH, KEGG or MetaCyc, so a group may be only a fragment of its pathway.

1. ATP:L-aspartate 4-phosphotransferase, EC 2.7.2.4
   ATP + L-Aspartate ⇌ 4-Phospho-L-aspartate + ADP  (c0lr)
   Genes: fig|6666666.1104740.peg.37 or fig|6666666.1104740.peg.297

2. L-Aspartate-4-semialdehyde:NADP+ oxidoreductase (phosphorylating), EC 1.2.1.11
   NADPH + H+ + 4-Phospho-L-aspartate → NADP + Phosphate + L-Aspartate4-semialdehyde  (c0lr)
   Genes: fig|6666666.1104740.peg.1033 or fig|6666666.1104740.peg.1033

3. L-Homoserine:NAD+ oxidoreductase, EC 1.1.1.3
   L-Homoserine + NAD ⇌ L-Aspartate4-semialdehyde + NADH + H+  (c0lr)
   Genes: fig|6666666.1104740.peg.1367 or fig|6666666.1104740.peg.1367

4. L-Homoserine:NADP+ oxidoreductase, EC 1.1.1.3
   NADP + L-Homoserine ⇌ NADPH + H+ + L-Aspartate4-semialdehyde  (c0lr)
   Genes: fig|6666666.1104740.peg.1367 or fig|6666666.1104740.peg.1367

5. ATP:(R)-glycerate 3-phosphotransferase, EC 2.7.1.31
   Glycerate + ATP ⇌ 3-Phosphoglycerate + ADP + H+  (c0lr)
   Genes: fig|6666666.1104740.peg.1442 or fig|6666666.1104740.peg.718 or fig|6666666.1104740.peg.2130 or fig|6666666.1104740.peg.552

6. 3-Phospho-D-glycerate:NAD+ 2-oxidoreductase, EC 1.1.1.95
   NAD + 3-Phosphoglycerate ⇌ 3-Phosphonooxypyruvate + NADH + H+  (c0lr)
   Genes: fig|6666666.1104740.peg.1794 or fig|6666666.1104740.peg.153

7. 3-Phosphoserine:2-oxoglutarate aminotransferase, EC 2.6.1.52
   phosphoserine + 2-Oxoglutarate ⇌ L-Glutamate + 3-Phosphonooxypyruvate  (c0lr)
   Genes: fig|6666666.1104740.peg.154

8. ATP:L-homoserine O-phosphotransferase, EC 2.7.1.39
   ATP + L-Homoserine ⇌ O-Phospho-L-homoserine + ADP + H+  (c0lr)
   Genes: fig|6666666.1104740.peg.1368

9. O phospho L homoserine phosphate lyase adding waterL threonine forming, EC 4.2.3.1, 4.2.99.2
   H2O + O-Phospho-L-homoserine → Phosphate + L-Threonine  (c0lr)
   Genes: fig|6666666.1104740.peg.1366

10. L-threonine acetaldehyde-lyase (glycine-forming), EC 4.1.2.5
   L-Threonine ⇌ Glycine + Acetaldehyde  (c0lr)

11. Succinyl-CoA:glycine C-succinyl-transferase(decarboxylating), EC 2.3.1.37
   Glycine + H+ + Succinyl-CoA → CoA + CO2 + 5-Aminolevulinate  (c0lr)

12. 5,10-Methylenetetrahydrofolate:glycine hydroxymethyltransferase, EC 2.1.2.1
   H2O + Glycine + 5-10-Methylenetetrahydrofolate ⇌ L-Serine + Tetrahydrofolate  (c0lr)

13. L-serine ammonia-lyase, EC 4.2.1.13, 4.3.1.17, 4.3.1.19
   L-Serine → NH3 + Pyruvate  (c0lr)
   Genes: (fig|6666666.1104740.peg.2065) and (fig|6666666.1104740.peg.2066)

14. L-serine hydro-lyase [adding 1-C-(indol-3-yl)glycerol 3-phosphate; L-tryptophan and glyceraldehyde-3-phosphate-forming], EC 4.2.1.20
   L-Serine + Indoleglycerol phosphate ⇌ H2O + L-Tryptophan + Glyceraldehyde3-phosphate  (c0lr)

15. S aminomethyldihydrolipoylprotein 6S tetrahydrofolate aminomethyltransferase ammonia forming, EC 2.1.2.10
   S-Aminomethyldihydrolipoylprotein + Tetrahydrofolate → Dihydrolipolprotein + NH3 + 5-10-Methylenetetrahydrofolate  (c0lr)
   Genes: fig|6666666.1104740.peg.1015

16. rxn12191, EC 1.1.1.-, 1.1.1.1
   NADP + Choline ⇌ Betaine aldehyde + NADPH + H+  (c0lr)
   Genes: fig|6666666.1104740.peg.1872 or fig|6666666.1104740.peg.721 or fig|6666666.1104740.peg.1532

17. choline dehydrogenase, EC 1.1.1.1
   NAD + Choline ⇌ NADH + H+ + Betaine aldehyde  (c0lr)
   Genes: fig|6666666.1104740.peg.1532 or fig|6666666.1104740.peg.1872 or fig|6666666.1104740.peg.721

18. L-cystathionine cysteine-lyase (deaminating; 2-oxobutanoate-forming), EC 4.4.1.1
   Cystathionine + H2O ⇌ NH3 + L-Cysteine + 2-Oxobutyrate  (c0lr)

19. ATP:L-aspartate 4-phosphotransferase, EC 2.7.2.4
   ATP + L-Aspartate ⇌ 4-Phospho-L-aspartate + ADP  (c0pr)
   Genes: fig|6666666.670881.peg.1071 or fig|6666666.670881.peg.488

20. L-Aspartate-4-semialdehyde:NADP+ oxidoreductase (phosphorylating), EC 1.2.1.11
   NADPH + H+ + 4-Phospho-L-aspartate → NADP + Phosphate + L-Aspartate4-semialdehyde  (c0pr)
   Genes: fig|6666666.670881.peg.47 or fig|6666666.670881.peg.47

21. L-Homoserine:NAD+ oxidoreductase, EC 1.1.1.3
   L-Homoserine + NAD ⇌ L-Aspartate4-semialdehyde + NADH + H+  (c0pr)
   Genes: fig|6666666.670881.peg.1071 or fig|6666666.670881.peg.1071

22. L-Homoserine:NADP+ oxidoreductase, EC 1.1.1.3
   NADP + L-Homoserine ⇌ NADPH + H+ + L-Aspartate4-semialdehyde  (c0pr)
   Genes: fig|6666666.670881.peg.1071 or fig|6666666.670881.peg.1071

23. ATP:(R)-glycerate 3-phosphotransferase, EC 2.7.1.31
   Glycerate + ATP ⇌ 3-Phosphoglycerate + ADP + H+  (c0pr)
   Genes: fig|6666666.670881.peg.1786 or fig|6666666.670881.peg.2780

24. 3-Phospho-D-glycerate:NAD+ 2-oxidoreductase, EC 1.1.1.95
   NAD + 3-Phosphoglycerate ⇌ 3-Phosphonooxypyruvate + NADH + H+  (c0pr)
   Genes: fig|6666666.670881.peg.710 or fig|6666666.670881.peg.1090

25. 3-Phosphoserine:2-oxoglutarate aminotransferase, EC 2.6.1.52
   2-Oxoglutarate + phosphoserine ⇌ L-Glutamate + 3-Phosphonooxypyruvate  (c0pr)
   Genes: fig|6666666.670881.peg.1092

26. O phospho L serine phosphohydrolase, EC 3.1.3.3
   phosphoserine + H2O → Phosphate + L-Serine  (c0pr)
   Genes: fig|6666666.670881.peg.2660 or fig|6666666.670881.peg.2102

27. 5,10-Methylenetetrahydrofolate:glycine hydroxymethyltransferase, EC 2.1.2.1
   H2O + Glycine + 5-10-Methylenetetrahydrofolate ⇌ L-Serine + Tetrahydrofolate  (c0pr)
   Genes: fig|6666666.670881.peg.650

28. L serine hydro lyase adding 1 C indol 3 ylglycerol 3 phosphate L tryptophan and glyceraldehyde 3 phosphate forming, EC 4.2.1.20
   L-Serine + Indoleglycerol phosphate → H2O + L-Tryptophan + Glyceraldehyde3-phosphate  (c0pr)
   Genes: fig|6666666.670881.peg.1535 and fig|6666666.670881.peg.1529

29. S aminomethyldihydrolipoylprotein 6S tetrahydrofolate aminomethyltransferase ammonia forming, EC 2.1.2.10
   Tetrahydrofolate + S-Aminomethyldihydrolipoylprotein → NH3 + 5-10-Methylenetetrahydrofolate + Dihydrolipolprotein  (c0pr)
   Genes: (fig|6666666.670881.peg.2158 and fig|6666666.670881.peg.2159) or fig|6666666.670881.peg.2154

30. dihydrolipoylprotein:NAD+ oxidoreductase, EC 1.8.1.4
   Dihydrolipolprotein + NAD ⇌ Lipoylprotein + NADH + H+  (c0pr)
   Genes: fig|6666666.670881.peg.2155 or (unknown gene and fig|6666666.670881.peg.2158) or (fig|6666666.670881.peg.2158 and fig|6666666.670881.peg.2156 and fig|6666666.670881.peg.2157)

31. glycine lipoylprotein oxidoreductase decarboxylating and acceptor aminomethylating, EC 1.4.4.2
   Glycine + H+ + Lipoylprotein → S-Aminomethyldihydrolipoylprotein + CO2  (c0pr)
   Genes: fig|6666666.670881.peg.2156 or fig|6666666.670881.peg.2157

32. O phospho L homoserine phosphate lyase adding waterL threonine forming, EC 4.2.3.1, 4.2.99.2
   O-Phospho-L-homoserine + H2O → Phosphate + L-Threonine  (c0pr)
   Genes: fig|6666666.670881.peg.1073

33. L threonine acetaldehyde lyase glycine forming, EC 4.1.2.5
   L-Threonine ⇌ Glycine + Acetaldehyde  (c0pr)
   Genes: fig|6666666.670881.peg.2321

34. Succinyl-CoA:glycine C-succinyl-transferase(decarboxylating), EC 2.3.1.37
   Glycine + H+ + Succinyl-CoA → CoA + CO2 + 5-Aminolevulinate  (c0pr)

35. L-Threonine:NAD+ oxidoreductase, EC 1.1.1.103
   NAD + L-Threonine ⇌ NADH + H+ + L-2-Amino-acetoacetate  (c0pr)

36. (R)-1-Aminopropan-2-ol:NAD+ oxidoreductase, EC 1.1.1.75
   NAD + 1-Aminopropan-2-ol ⇌ Aminoacetone + NADH + H+  (c0pr)

Subsystem: Glycine, serine and threonine metabolism